AGORA 1.03 Erysipelotrichaceae bacterium 5_2_54FAA: Nucleotide interconversion
Organism: Erysipelotrichaceae bacterium 5_2_54FAA
59 reactions and 28 genes.

1. Adenylate Kinase, EC 2.7.4.3
   AMP + ATP ⇌ 2 ADP  (cytosol)
   Genes: 552396.3.peg.2821

2. Adentylate Kinase (GTP), EC 2.7.4.10, 2.7.4.4
   AMP + GTP ⇌ ADP + GDP  (cytosol)
   Genes: 552396.3.peg.2821

3. Adenylate Cyclase, EC 4.6.1.1
   ATP → 3,5-cyclic AMP(1-) + Diphosphate  (cytosol)
   Genes: 552396.3.peg.308

4. ADPribose Diphosphatase, EC 3.6.1.13
   ADPribose + H2O → AMP + 2 H+ + alpha-D-Ribose 5-phosphate  (cytosol)
   Genes: 552396.3.peg.998

5. Adenylosuccinate Synthase, EC 6.3.4.4
   L-aspartate(1-) + GTP + IMP → N6-(1,2-Dicarboxyethyl)-AMP + GDP + 2 H+ + phosphate  (cytosol)
   Genes: 552396.3.peg.913

6. 3, 5-Bisphosphate Nucleotidase, EC 3.1.3.7, 3.1.3.97
   H2O + adenosine 3,5-bismonophosphate(4-) → AMP + phosphate  (cytosol)

7. ATPcytidine 5-Phosphotransferase, EC 2.7.1.213, 2.7.1.48
   ATP + Cytidine → ADP + CMP + H+  (cytosol)
   Genes: 552396.3.peg.2544 or 552396.3.peg.736

8. cytidine kinase (GTP), EC 2.7.1.213, 2.7.1.48
   Cytidine + GTP → CMP + GDP + H+  (cytosol)
   Genes: 552396.3.peg.2544 or 552396.3.peg.736

9. Cytidylate Kinase (CMP), EC 2.7.4.14, 2.7.4.25
   ATP + CMP ⇌ ADP + CDP  (cytosol)
   Genes: 552396.3.peg.22 or 552396.3.peg.927

10. adenylate kinase (CTP)
   AMP + CTP ⇌ ADP + CDP  (cytosol)
   Genes: 552396.3.peg.2821

11. Nucleoside-Diphosphate Kinase (ATP:CDP), EC 2.7.4.6
   ATP + CDP ⇌ ADP + CTP  (cytosol)
   Genes: 552396.3.peg.2080

12. ribonucleoside-triphosphate reductase (CTP), EC 1.17.4.2
   CTP + Reduced thioredoxin → dCTP + H2O + Oxidized thioredoxin  (cytosol)
   Genes: 552396.3.peg.2575 or 552396.3.peg.608

13. adenylate kinase (dCTP)
   AMP + dCTP ⇌ ADP + dCDP  (cytosol)
   Genes: 552396.3.peg.2821

14. Cytidylate Kinase (dCMP), EC 2.7.4.13, 2.7.4.14, 2.7.4.25
   ATP + dCMP ⇌ ADP + dCDP  (cytosol)
   Genes: 552396.3.peg.22 or 552396.3.peg.927

15. Nucleoside-Diphosphate Kinase (ATP:dCDP), EC 2.7.4.6
   ATP + dCDP ⇌ ADP + dCTP  (cytosol)
   Genes: 552396.3.peg.2080

16. Ribonucleoside-Diphosphate Reductase (CDP), EC 1.17.4.1
   CDP + Reduced thioredoxin → dCDP + H2O + Oxidized thioredoxin  (cytosol)
   Genes: 552396.3.peg.2239 and 552396.3.peg.2240

17. Deoxyguanylate Kinase (dGMP:ATP), EC 2.7.4.12, 2.7.4.13, 2.7.4.8
   ATP + dGMP ⇌ ADP + dGDP  (cytosol)
   Genes: 552396.3.peg.1205

18. adenylate kinase (dGTP)
   AMP + dGTP ⇌ ADP + dGDP  (cytosol)
   Genes: 552396.3.peg.2821

19. Nucleoside-Diphosphate Kinase (ATP:dGDP), EC 2.7.4.6
   ATP + dGDP ⇌ ADP + dGTP  (cytosol)
   Genes: 552396.3.peg.2080

20. Nucleoside triphosphate tripolyhydrolase, EC 3.1.5.1
   dGTP + H2O → Deoxyguanosine + triphosphate(5-)  (cytosol)
   Genes: 552396.3.peg.2233 or 552396.3.peg.89

21. adenylate kinase (Inorganic triphosphate), EC 2.7.4.3
   AMP + triphosphate(5-) ⇌ ADP + Diphosphate  (cytosol)
   Genes: 552396.3.peg.2821

22. Deoxyuridine Kinase (ATP:Deoxyuridine), EC 2.7.1.145, 2.7.1.21
   ATP + Deoxyuridine → ADP + dUMP + H+  (cytosol)
   Genes: 552396.3.peg.39

23. ATP:dUMP Phosphotransferase
   ATP + dUMP ⇌ ADP + dUDP  (cytosol)
   Genes: 552396.3.peg.811

24. adenylate kinase (dUTP)
   AMP + dUTP ⇌ ADP + dUDP  (cytosol)
   Genes: 552396.3.peg.2821

25. Nucleoside-Diphosphate Kinase (ATP:dUDP), EC 2.7.4.6
   ATP + dUDP ⇌ ADP + dUTP  (cytosol)
   Genes: 552396.3.peg.2080

26. Deoxyuridine Phosphorylase, EC 2.4.2.1, 2.4.2.2, 2.4.2.3
   Deoxyuridine + phosphate ⇌ 2-Deoxy-D-ribose 1-phosphate + uracil  (cytosol)
   Genes: 552396.3.peg.1551 or 552396.3.peg.2247 or 552396.3.peg.853

27. IMP Dehydrogenase, EC 1.1.1.205
   H2O + IMP + NAD+ → H+ + NADH + Xanthosine 5-phosphate  (cytosol)
   Genes: 552396.3.peg.575

28. GMP Synthase, EC 6.3.5.2
   ATP + L-glutamine + H2O + Xanthosine 5-phosphate → AMP + L-glutamate(1-) + GMP + 2 H+ + Diphosphate  (cytosol)
   Genes: 552396.3.peg.1975 or 552396.3.peg.2392

29. Guanylate Kinase (GMP:ATP), EC 2.7.4.8
   ATP + GMP ⇌ ADP + GDP  (cytosol)
   Genes: 552396.3.peg.1205

30. guanylate kinase (GMPdATP), EC 2.7.4.8
   dATP + GMP ⇌ dADP + GDP  (cytosol)
   Genes: 552396.3.peg.1205

31. adenylate kinase (dATP)
   AMP + dATP ⇌ ADP + dADP  (cytosol)
   Genes: 552396.3.peg.2821

32. Nucleoside-Diphosphate Kinase (ATP:dADP), EC 2.7.4.6
   ATP + dADP ⇌ ADP + dATP  (cytosol)
   Genes: 552396.3.peg.2080

33. ATP:AMP Phosphotransferase Ec:2.7.4.11
   ATP + dAMP(2-) ⇌ ADP + dADP  (cytosol)
   Genes: 552396.3.peg.2821

34. 5-Nucleotidase (GMP), EC 3.1.3.5
   GMP + H2O → Guanosine + phosphate  (cytosol)
   Genes: 552396.3.peg.897

35. 5-Nucleotidase (XMP), EC 3.1.3.5
   H2O + Xanthosine 5-phosphate → phosphate + xanthosine  (cytosol)
   Genes: 552396.3.peg.897

36. Purine-Nucleoside Phosphorylase (Xanthosine), EC 2.4.2.-, 2.4.2.1
   phosphate + xanthosine ⇌ alpha-D-Ribose 1-phosphate + Xanthine  (cytosol)
   Genes: 552396.3.peg.1551 or 552396.3.peg.2247

37. Purine-Nucleoside Phosphorylase (Adenosine), EC 2.4.2.1
   Adenosine + phosphate ⇌ Adenine + alpha-D-Ribose 1-phosphate  (cytosol)
   Genes: 552396.3.peg.1551 or 552396.3.peg.2247

38. Nucleoside-Diphosphate Kinase (ATP:GDP), EC 2.7.4.6
   ATP + GDP ⇌ ADP + GTP  (cytosol)
   Genes: 552396.3.peg.2080

39. Nucleoside-Diphosphate Kinase (ATP:UDP), EC 2.7.4.6
   ATP + UDP ⇌ ADP + UTP  (cytosol)
   Genes: 552396.3.peg.2080

40. CTP Synthase (NH3), EC 6.3.4.2
   ATP + Ammonium + UTP → ADP + CTP + 2 H+ + phosphate  (cytosol)
   Genes: 552396.3.peg.915

41. UTPcytidine 5-phosphotransferase
   Cytidine + UTP → CMP + H+ + UDP  (cytosol)
   Genes: 552396.3.peg.2544 or 552396.3.peg.736

42. ribonucleoside-triphosphate reductase (UTP), EC 1.17.4.2
   Reduced thioredoxin + UTP → dUTP + H2O + Oxidized thioredoxin  (cytosol)
   Genes: 552396.3.peg.2575 or 552396.3.peg.608

43. Uridine triphosphate:AMP phosphotransferase
   AMP + UTP ⇌ ADP + UDP  (cytosol)
   Genes: 552396.3.peg.2821

44. 5-Nucleotidase (dAMP), EC 3.1.3.5, 3.1.3.89
   dAMP(2-) + H2O → 2-deoxyadenosine + phosphate  (cytosol)
   Genes: 552396.3.peg.897

45. Deoxyadenosine Deaminase, EC 3.5.4.4
   2-deoxyadenosine + H2O + H+ → Deoxyinosine + Ammonium  (cytosol)
   Genes: 552396.3.peg.1256

46. 5-Nucleotidase (AMP), EC 3.1.3.5
   AMP + H2O → Adenosine + phosphate  (cytosol)
   Genes: 552396.3.peg.897

47. 5-Nucleotidase (dGMP), EC 3.1.3.5, 3.1.3.89
   dGMP + H2O → Deoxyguanosine + phosphate  (cytosol)
   Genes: 552396.3.peg.897

48. Ribonucleoside-Diphosphate Reductase (ADP), EC 1.17.4.1
   ADP + Reduced thioredoxin → dADP + H2O + Oxidized thioredoxin  (cytosol)
   Genes: 552396.3.peg.2239 and 552396.3.peg.2240

49. Ribonucleoside-Diphosphate Reductase (GDP), EC 1.17.4.1
   GDP + Reduced thioredoxin → dGDP + H2O + Oxidized thioredoxin  (cytosol)
   Genes: 552396.3.peg.2239 and 552396.3.peg.2240

50. Ribonucleoside-Diphosphate Reductase (UDP), EC 1.17.4.1
   Reduced thioredoxin + UDP → dUDP + H2O + Oxidized thioredoxin  (cytosol)
   Genes: 552396.3.peg.2239 and 552396.3.peg.2240

51. ribonucleoside-triphosphate reductase (ATP), EC 1.17.4.2
   ATP + Reduced thioredoxin → dATP + H2O + Oxidized thioredoxin  (cytosol)
   Genes: 552396.3.peg.2575 or 552396.3.peg.608

52. ribonucleoside-triphosphate reductase (GTP), EC 1.17.4.2
   GTP + Reduced thioredoxin → dGTP + H2O + Oxidized thioredoxin  (cytosol)
   Genes: 552396.3.peg.2575 or 552396.3.peg.608

53. Thymidine Kinase (ATP:Thymidine), EC 2.7.1.145, 2.7.1.21
   ATP + Thymidine → ADP + dTMP + H+  (cytosol)
   Genes: 552396.3.peg.39

54. DTMP Kinase, EC 2.7.4.12, 2.7.4.13, 2.7.4.9
   ATP + dTMP → ADP + dTDP  (cytosol)
   Genes: 552396.3.peg.259

55. adenylate kinase (dTTP)
   AMP + dTTP ⇌ ADP + dTDP  (cytosol)
   Genes: 552396.3.peg.2821

56. Nucleoside-Diphosphate Kinase (ATP:dTDP), EC 2.7.4.6
   ATP + dTDP ⇌ ADP + dTTP  (cytosol)
   Genes: 552396.3.peg.2080

57. UMP Kinase, EC 2.7.4.14, 2.7.4.22, 2.7.4.4
   ATP + UMP ⇌ ADP + UDP  (cytosol)
   Genes: 552396.3.peg.811

58. ITPcytidine 5-phosphotransferase
   Cytidine + ITP(3-) → CMP + H+ + IDP(3-)  (cytosol)
   Genes: 552396.3.peg.22 or 552396.3.peg.927

59. Nucleoside-Diphosphate Kinase (ATP:IDP), EC 2.7.4.6
   ATP + IDP(3-) ⇌ ADP + ITP(3-)  (cytosol)
   Genes: 552396.3.peg.2080

Genes: 552396.3.peg.2821, 552396.3.peg.308, 552396.3.peg.998, 552396.3.peg.913, 552396.3.peg.915, 552396.3.peg.2544, 552396.3.peg.736, 552396.3.peg.22, 552396.3.peg.927, 552396.3.peg.1256, 552396.3.peg.1205, 552396.3.peg.259, 552396.3.peg.39, 552396.3.peg.1551, 552396.3.peg.2247, 552396.3.peg.853, 552396.3.peg.1975, 552396.3.peg.2392, 552396.3.peg.575, 552396.3.peg.2080, 552396.3.peg.897, 552396.3.peg.2233, 552396.3.peg.89, 552396.3.peg.2239, 552396.3.peg.2240, 552396.3.peg.2575, 552396.3.peg.608, 552396.3.peg.811